# De Novo Triacylglycerol Biosynthesis TG(16:0/18:4(6Z,9Z,12Z,15Z)/22:0) (SMP0065310, PW066320)

Organism: Mus musculus
Category: Metabolic
Propagated by homology from PW018998

## Description
A triglyceride (TG, triacylglycerol, TAG, or triacylglyceride) is an ester derived from glycerol and three fatty acids. Triglycerides are the main constituents of body fat in humans and other animals, as well as vegetable fat. They are also present in the blood to enable the bidirectional transference of adipose fat and blood glucose from the liver, and are a major component of human skin oils (Wikipedia). De novo biosynthesis of triglycerides is also known as the phosphatidic acid pathway, and it is mainly associated with the liver and adipose tissue. All membrane-localized enzymes are coloured dark green in the image. First, dihydroxyacetone phosphate (or glycerone phosphate) from glycolysis is used by the cytosolic enzyme glycerol-3-phosphate dehydrogenase [NAD(+)] to synthesize sn-glycerol 3-phosphate. Second, the mitochondrial outer membrane enzyme glycerol-3-phosphate acyltransferase esterifies an acyl-group to the sn-1 position of sn-glycerol 3-phosphate to form 1-acyl-sn-glycerol 3-phosphate (lysophosphatidic acid or LPA). The next three steps are localized to the endoplasmic reticulum membrane. The enzyme 1-acyl-sn-glycerol-3-phosphate acyltransferase converts LPA into phosphatidic acid (1,2-diacyl-sn-glycerol 3-phosphate) by esterifying an acyl-group to the sn-2 position of the glycerol backbone. Next, magnesium-dependent phosphatidate phosphatase catalyzes the conversion of phosphatidic acid into diacylglycerol. Last, the enzyme diacylglycerol O-acyltransferase synthesizes triacylglycerol from diacylglycerol and a fatty acyl-CoA.

## Reactions
1. NADH + Dihydroxyacetone phosphate + Hydrogen Ion => NAD + Glycerol 3-phosphate; catalyst: Glycerol-3-phosphate dehydrogenase [NAD(+)], cytoplasmic (Gpd1)
2. Palmityl-CoA + Glycerol 3-phosphate => Coenzyme A + LPA(16:0/0:0); catalyst: Glycerol-3-phosphate acyltransferase 1, mitochondrial (Gpam)
3. Transport: LPA(16:0/0:0) [Mitochondrial Outer Membrane] => LPA(16:0/0:0) [Endoplasmic Reticulum Membrane]
4. LPA(16:0/0:0) + Stearidonoyl-CoA => Coenzyme A + PA(16:0/18:4(6Z,9Z,12Z,15Z)); catalyst: 1-acyl-sn-glycerol-3-phosphate acyltransferase beta (Agpat2)
5. PA(16:0/18:4(6Z,9Z,12Z,15Z)) + Water => DG(16:0/18:4(6Z,9Z,12Z,15Z)/0:0) + Phosphate; catalyst: Phosphatidate phosphatase LPIN1 (Lpin1)
6. DG(16:0/18:4(6Z,9Z,12Z,15Z)/0:0) + Docosanoyl-CoA => Coenzyme A + TG(16:0/18:4(6Z,9Z,12Z,15Z)/22:0); catalyst: Diacylglycerol O-acyltransferase 1 (Dgat1)

## Linked pathways
Glycolysis via Dihydroxyacetone phosphate

## Proteins
Diacylglycerol O-acyltransferase 1 (Dgat1, Q9Z2A7); Glycerol-3-phosphate acyltransferase 1, mitochondrial (Gpam, Q61586); Phosphatidate phosphatase LPIN1 (Lpin1, Q91ZP3); 1-acyl-sn-glycerol-3-phosphate acyltransferase beta (Agpat2, Q8K3K7); Glycerol-3-phosphate dehydrogenase [NAD(+)], cytoplasmic (Gpd1, P13707)

## Metabolites
Coenzyme A; DG(16:0/18:4(6Z,9Z,12Z,15Z)/0:0); Dihydroxyacetone phosphate; Docosanoyl-CoA; Glycerol 3-phosphate; Hydrogen Ion; LPA(16:0/0:0); NAD; NADH; PA(16:0/18:4(6Z,9Z,12Z,15Z)); Palmityl-CoA; Phosphate; Stearidonoyl-CoA; TG(16:0/18:4(6Z,9Z,12Z,15Z)/22:0); Water

## References
PMID 8944226